Reactions with no subsystem in an organism or community that the file does not name
Subsystem of 4E07 (sirno/niche_expansion_data), a genome-scale metabolic model of an organism or community that the file does not name. It holds 19 reactions and 18 genes.

- NAD+ + 1-Propanol ⇌ H+ + NADH + Propanal in the cytosol. Alcohol dehydrogenase (propanol) (EC 1.1.1.202), encoded by SEED_fig_1060_8_peg_3485.
- 4-Carboxymuconolactone → CO2 + H+ + 5-Oxo-4,5-dihydrofuran-2-acetate in the cytosol. 4 carboxymuconolactone decarboxylase (EC 4.1.1.44), encoded by SEED_fig_1060_8_peg_4587.
- H2 + 2 Ferredoxin (oxidized) 2[4Fe-4S] ⇌ 2 H+ + 2 Ferredoxin (reduced) 2[4Fe-4S] in the cytosol. ECHH 0, no gene assigned.
- (S)-3-Hydroxydodecanoyl-CoA ⇌ H2O + Trans Dodec 2 enoyl CoA in the cytosol. 3 hydroxyacyl CoA dehydratase  3 hydroxydodecanoyl CoA, encoded by SEED_fig_1060_8_peg_1975 or SEED_fig_1060_8_peg_624.
- H+ + NADPH + Flavodoxin (oxidized) - obsolete → NADP+ + Flavodoxin (reduced) - obsolete in the cytosol. Flavodoxin reductase (NADPH) (EC 1.19.1.1, 1.19.1.), encoded by SEED_fig_1060_8_peg_1254 or SEED_fig_1060_8_peg_380 or SEED_fig_1060_8_peg_4699 or SEED_fig_1060_8_peg_915.
- Acetoacetyl-CoA + H+ + NADH ⇌ NAD+ + S 3 Hydroxybutyryl CoA in the cytosol. 3 hydroxyacyl CoA dehydrogenase  acetoacetyl CoA, encoded by SEED_fig_1060_8_peg_3188 or SEED_fig_1060_8_peg_943.
- S 3 Hydroxybutyryl CoA ⇌ Crotonoyl-CoA + H2O in the cytosol. 3 hydroxyacyl CoA dehydratase  3 hydroxybutanoyl CoA, encoded by SEED_fig_1060_8_peg_1975 or SEED_fig_1060_8_peg_624.
- 4-Hydroxy-2-oxopentanoate → Acetaldehyde + Pyruvate in the cytosol. HOPNTAL3 (EC 4.1.3.39), no gene assigned.
- 5-Formamido-1-(5-phospho-D-ribosyl)imidazole-4-carboxamide → H2O + IMP in the cytosol. IMP cyclohydrolase (EC 3.5.4.10), encoded by SEED_fig_1060_8_peg_3691.
- 3-Oxohexanoyl-CoA + CoA → Acetyl-CoA + Butanoyl-CoA in the cytosol. 3-ketoacyl-CoA thiolase (EC 2.3.1.9), encoded by SEED_fig_1060_8_peg_3736.
- Acetoacetyl-CoA + Acetyl-CoA + H2O → CoA + H+ + Hydroxymethylglutaryl CoA C27H39N7O20P3S in the cytosol. Hydroxymethylglutaryl CoA synthase (ir) (EC 2.3.3.10), no gene assigned.
- H+ + NADH + O2 → Hydrogen peroxide + NAD+ in the cytosol. NADH oxidase (EC 1.6.3.3), encoded by SEED_fig_1060_8_peg_3373 and SEED_fig_1060_8_peg_361.
- 3-Phospho-D-glyceroyl phosphate + ADP ⇌ 3-Phospho-D-glycerate + ATP in the cytosol. Phosphoglycerate kinase, encoded by SEED_fig_1060_8_peg_4519.
- 3-Phospho-D-glycerate ⇌ D-Glycerate 2-phosphate in the cytosol. Phosphoglycerate mutase (EC 5.4.2.12), encoded by SEED_fig_1060_8_peg_1974 or SEED_fig_1060_8_peg_3923.
- 2 Reduced glutathione + S-Sulfo-L-cysteine ⇌ L-Cysteine + Oxidized glutathione + H+ + Sulfite in the cytosol. SCYSSL, no gene assigned.
- 0.000215957 10-Formyltetrahydrofolate + 0.497466 L-Alanine + 0.000215957 S-Adenosyl-L-methionine + 0.286451 L-Arginine + 0.233442 L-Asparagine + 0.233442 L-Aspartate + 52.4155 ATP + 0.00504062 Calcium + 0.00504062 Chloride + 0.000557809 CoA + 9.68419e-05 Co2+ + 0.129292 CTP + 0.000686609 Cu2+ + 0.0886878 L-Cysteine + 0.0253397 DATP + 0.0261638 DCTP + 0.0261638 DGTP + 0.0253397 DTTP + 0.000215957 FAD + 0.00650293 Fe2+ + 0.00756142 Fe3+ + 0.254849 L-Glutamine + 0.254849 L-Glutamate + 0.59329 Glycine + 0.208303 GTP + 47.0666 H2O + 0.0917461 L-Histidine + 0.281354 L-Isoleucine + 0.189029 Potassium + 0.436303 L-Leucine + 0.332324 L-Lysine + 0.148832 L-Methionine + 0.00840103 Magnesium + 0.000215957 5,10-Methylenetetrahydrofolate + 0.000669178 Mn2+ + 9.68419e-05 Menaquinol 8 + 0.00177318 NAD+ + 0.000432883 NADP+ + 0.179414 L-Phenylalanine + 0.214074 L-Proline + 0.000215957 Pyridoxal 5'-phosphate + 0.000215957 Riboflavin + 0.208977 L-Serine + 0.004201 Sulfate + 0.000215957 5,6,7,8-Tetrahydrofolate + 0.000215957 Thiamine diphosphate + 0.245675 L-Threonine + 0.0550478 L-Tryptophan + 0.133541 L-Tyrosine + 0.0968419 Undecaprenyl-diphospho-N-acetylmuramoyl-(N-acetylglucosamine)-L-ala-D-glu-meso-2,6-diaminopimeloyl-D-ala-D-ala + 0.139553 UTP + 0.409798 L-Valine + 0.000330231 Zinc → 52.2462 ADP + 52.2462 H+ + 52.242 Phosphate + 0.749462 Diphosphate in the cytosol. Biomass reaction, no gene assigned.
- H2O + L Cystathionine → 2-Oxobutanoate + L-Cysteine + Ammonium in the cytosol. Cystathionine g lyase, encoded by SEED_fig_1060_8_peg_3842.
- H2O + L Cystathionine → L-Homocysteine + Ammonium + Pyruvate in the cytosol. Cystathionine b lyase, encoded by SEED_fig_1060_8_peg_3842.
- L-Homocysteine + L-Serine → H2O + L Cystathionine in the cytosol. Cystathionine b synthase, no gene assigned.